iYALi4_balanced (jdtibochab/sensitivityAnalysis): Fatty acid degradation
Organism: Yarrowia lipolytica CLIB122
95 reactions and 18 genes.

1. acetyl-CoA C-acyltransferase (palmitoyl-CoA)
   3-Oxooctadecanoyl-CoA + CoA → Acetyl-CoA + Palmitoyl-CoA (n-C16:0CoA)  (peroxisome)
   Genes: YALI0E18568g

2. acyl-CoA oxidase (hexadecanoyl-CoA)
   Palmitoyl-CoA (n-C16:0CoA) + O2 → Hydrogen peroxide + Trans-Hexadec-2-enoyl-CoA  (peroxisome)
   Genes: YALI0D24750g

3. acyl-CoA oxidase (decanoyl-CoA)
   Decanoyl-CoA (n-C10:0CoA) + O2 → Hydrogen peroxide + Trans-Dec-2-enoyl-CoA  (peroxisome)
   Genes: YALI0D24750g

4. acyl-CoA oxidase (dodecanoyl-CoA)
   Dodecanoyl-CoA (n-C12:0CoA) + O2 → Hydrogen peroxide + Trans-Dodec-2-enoyl-CoA  (peroxisome)
   Genes: YALI0D24750g

5. acyl-CoA oxidase (hexacosanoyl-CoA)
   O2 + Hexacosanoyl CoA n C260CoA → Hydrogen peroxide + Trans Hexacos 2 enoyl CoA  (peroxisome)
   Genes: YALI0D24750g

6. acyl-CoA oxidase (tetradecanoyl-CoA)
   Tetradecanoyl-CoA (n-C14:0CoA) + O2 → Hydrogen peroxide + Trans-Tetradec-2-enoyl-CoA  (peroxisome)
   Genes: YALI0D24750g

7. fatty-acyl-CoA synthase (n-C16:0CoA)
   21 H+ + 14 NADPH + Acetyl-CoA + 7 Malonyl-CoA → 7 H2O + 14 NADP+ + 7 CoA + 7 CO2 + Palmitoyl-CoA (n-C16:0CoA)  (cytosol)
   Genes: YALI0B15059g and YALI0B19382g

8. fatty-acyl-CoA synthase (n-C18:0CoA)
   24 H+ + 16 NADPH + Acetyl-CoA + 8 Malonyl-CoA → 8 H2O + 16 NADP+ + 8 CoA + 8 CO2 + Stearoyl-CoA (n-C18:0CoA)  (cytosol)
   Genes: YALI0B15059g and YALI0B19382g

9. fatty-acid--CoA ligase (dodecanoate), ER membrane
   CoA + ATP + Dodecanoate (n-C12:0) ⇌ Diphosphate + Dodecanoyl-CoA (n-C12:0CoA) + AMP  (rm)
   Genes: YALI0D17864g

10. fatty-acid--CoA ligase (tetradecanoate), ER membrane
   CoA + ATP + Tetradecanoate (n-C14:0) ⇌ Diphosphate + Tetradecanoyl-CoA (n-C14:0CoA) + AMP  (rm)
   Genes: YALI0D17864g

11. fatty-acid--CoA ligase (hexadecanoate), ER membrane
   CoA + ATP + Hexadecanoate (n-C16:0) ⇌ Diphosphate + Palmitoyl-CoA (n-C16:0CoA) + AMP  (rm)
   Genes: YALI0D17864g

12. fatty-acid--CoA ligase (hexadecenoate), ER membrane
   CoA + ATP + Hexadecenoate (n-C16:1) ⇌ palmitoleoyl-CoA + Diphosphate + AMP  (rm)
   Genes: YALI0D17864g

13. fatty-acid--CoA ligase (octadecanoate), ER membrane
   CoA + ATP + Octadecanoate (n-C18:0) ⇌ Diphosphate + Stearoyl-CoA (n-C18:0CoA) + AMP  (rm)
   Genes: YALI0D17864g

14. fatty-acid--CoA ligase (octadecenoate), ER membrane
   CoA + ATP + Octadecenoate (n-C18:1) ⇌ (9Z)-octadecenoyl-coa + Diphosphate + AMP  (rm)
   Genes: YALI0D17864g

15. fatty-acid--CoA ligase (dodecanoate), lipid particle
   CoA + ATP + Dodecanoate (n-C12:0) ⇌ Diphosphate + AMP + Dodecanoyl-CoA (n-C12:0CoA)  (lp)
   Genes: YALI0D17864g

16. fatty-acid--CoA ligase (tetradecanoate), lipid particle
   CoA + ATP + Tetradecanoate (n-C14:0) ⇌ Diphosphate + AMP + Tetradecanoyl-CoA (n-C14:0CoA)  (lp)
   Genes: YALI0D17864g

17. fatty-acid--CoA ligase (hexadecanoate), lipid particle
   CoA + ATP + Hexadecanoate (n-C16:0) ⇌ Diphosphate + AMP + Palmitoyl-CoA (n-C16:0CoA)  (lp)
   Genes: YALI0D17864g

18. fatty-acid--CoA ligase (hexadecenoate), lipid particle
   CoA + ATP + Hexadecenoate (n-C16:1) ⇌ Diphosphate + AMP + palmitoleoyl-CoA  (lp)
   Genes: YALI0D17864g

19. fatty-acid--CoA ligase (octadecanoate), lipid particle
   CoA + ATP + Octadecanoate (n-C18:0) ⇌ Diphosphate + AMP + Stearoyl-CoA (n-C18:0CoA)  (lp)
   Genes: YALI0D17864g

20. fatty-acid--CoA ligase (octadecenoate), lipid particle
   CoA + ATP + Octadecenoate (n-C18:1) ⇌ Diphosphate + AMP + (9Z)-octadecenoyl-coa  (lp)
   Genes: YALI0D17864g

21. fatty-acid--CoA ligase (hexadecenoate), peroxisome
   CoA + ATP + Hexadecenoate (n-C16:1) ⇌ AMP + Diphosphate + palmitoleoyl-CoA  (peroxisome)
   Genes: YALI0E16016g

22. acyl-CoA oxidase (palmitoleoyl-CoA)
   O2 + palmitoleoyl-CoA → Hydrogen peroxide + trans-2,cis-9-hexadecadienoyl-CoA  (peroxisome)
   Genes: YALI0F10857g or YALI0D27654g or YALI0C23859g

23. 2-enoyl-CoA hydratase (3-hydroxy-cis-hexadec-9-enoyl-CoA)
   H2O + trans-2,cis-9-hexadecadienoyl-CoA → (R)-3-hydroxy-cis-hexadec-9-enoyl-CoA  (peroxisome)
   Genes: YALI0E15378g

24. 3-hydroxyacyl-CoA dehydrogenase (3-oxo-cis-hexadec-9-enoyl-CoA)
   NAD+ + (R)-3-hydroxy-cis-hexadec-9-enoyl-CoA → H+ + NADH + 3-oxo-cis-hexadec-9-enoyl-CoA  (peroxisome)
   Genes: YALI0E15378g

25. acetyl-CoA C-acyltransferase (cis-tetradec-7-enoyl-CoA)
   CoA + 3-oxo-cis-hexadec-9-enoyl-CoA → Acetyl-CoA + cis-tetradec-7-enoyl-CoA  (peroxisome)
   Genes: YALI0E18568g

26. acyl-CoA oxidase (cis-tetradec-7-enoyl-CoA)
   O2 + cis-tetradec-7-enoyl-CoA → Hydrogen peroxide + trans-2,cis-7-tetradecadienoyl-CoA  (peroxisome)
   Genes: YALI0F10857g or YALI0D27654g or YALI0C23859g

27. 2-enoyl-CoA hydratase (3-hydroxy-cis-tetradec-7-enoyl-CoA)
   H2O + trans-2,cis-7-tetradecadienoyl-CoA → (R)-3-hydroxy-cis-tetradec-7-enoyl-CoA  (peroxisome)
   Genes: YALI0E15378g

28. 3-hydroxyacyl-CoA dehydrogenase (3-oxo-cis-tetradec-7-enoyl-CoA)
   NAD+ + (R)-3-hydroxy-cis-tetradec-7-enoyl-CoA → H+ + NADH + 3-oxo-cis-tetradec-7-enoyl-CoA  (peroxisome)
   Genes: YALI0E15378g

29. acetyl-CoA C-acyltransferase (cis-dodec-5-enoyl-CoA)
   CoA + 3-oxo-cis-tetradec-7-enoyl-CoA → Acetyl-CoA + cis-dodec-5-enoyl-CoA  (peroxisome)
   Genes: YALI0E18568g

30. acyl-CoA oxidase (cis-dodec-5-enoyl-CoA)
   O2 + cis-dodec-5-enoyl-CoA → Hydrogen peroxide + trans-2,cis-5-dodecadienoyl-CoA  (peroxisome)
   Genes: YALI0F10857g or YALI0D27654g or YALI0C23859g

31. 2-enoyl-CoA hydratase (3-hydroxy-cis-dodec-5-enoyl-CoA)
   H2O + trans-2,cis-5-dodecadienoyl-CoA → (R)-3-hydroxy-cis-dodec-5-enoyl-CoA  (peroxisome)
   Genes: YALI0E15378g

32. 3-hydroxyacyl-CoA dehydrogenase (3-oxo-cis-dodec-5-enoyl-CoA)
   NAD+ + (R)-3-hydroxy-cis-dodec-5-enoyl-CoA → H+ + NADH + 3-oxo-cis-dodec-5-enoyl-CoA  (peroxisome)
   Genes: YALI0E15378g

33. acetyl-CoA C-acyltransferase (cis-dec-3-enoyl-CoA)
   CoA + 3-oxo-cis-dodec-5-enoyl-CoA → Acetyl-CoA + cis-dec-3-enoyl-CoA  (peroxisome)
   Genes: YALI0E18568g

34. delta3,delta2-enoyl-CoA isomerase (cis-dec-3-enoyl-CoA)
   cis-dec-3-enoyl-CoA → Trans-Dec-2-enoyl-CoA  (peroxisome)
   Genes: YALI0B10406g

35. delta3,delta2-enoyl-CoA isomerase (trans-2,cis-5-dodecadienoyl-CoA)
   trans-2,cis-5-dodecadienoyl-CoA → trans-3,cis-5-dodecadienoyl-CoA  (peroxisome)
   Genes: YALI0B10406g

36. delta(3,5)-delta(2,4)-dienoyl-CoA isomerase (trans-3,cis-5-dodecadienoyl-CoA)
   trans-3,cis-5-dodecadienoyl-CoA → trans-2,trans-4-dodecadienoyl-CoA  (peroxisome)
   Genes: YALI0B10406g

37. 2,4-dienoyl-CoA reductase (trans-2,trans-4-dodecadienoyl-CoA)
   H+ + NADPH + trans-2,trans-4-dodecadienoyl-CoA → NADP+ + trans-dodec-3-enoyl-CoA  (peroxisome)
   Genes: YALI0C03003g or YALI0D01694g or YALI0E14322g

38. delta3,delta2-enoyl-CoA isomerase (trans-dodec-3-enoyl-CoA)
   trans-dodec-3-enoyl-CoA → Trans-Dodec-2-enoyl-CoA  (peroxisome)
   Genes: YALI0B10406g

39. fatty-acid--CoA ligase (octadecanoate), peroxisome
   CoA + ATP + Octadecanoate (n-C18:0) ⇌ Stearoyl-CoA (n-C18:0CoA) + AMP + Diphosphate  (peroxisome)
   Genes: YALI0E16016g

40. acyl-CoA oxidase (octadecanoyl-CoA)
   O2 + Stearoyl-CoA (n-C18:0CoA) → Hydrogen peroxide + Trans-Octadec-2-enoyl-CoA  (peroxisome)
   Genes: YALI0D24750g

41. fatty-acid--CoA ligase (octadecenoate), peroxisome
   CoA + ATP + Octadecenoate (n-C18:1) ⇌ AMP + Diphosphate + (9Z)-octadecenoyl-coa  (peroxisome)
   Genes: YALI0E16016g

42. acyl-CoA oxidase (oleoyl-CoA)
   O2 + (9Z)-octadecenoyl-coa → Hydrogen peroxide + trans-2,cis-9-octadecadienoyl-CoA  (peroxisome)
   Genes: YALI0F10857g or YALI0D27654g or YALI0C23859g

43. 2-enoyl-CoA hydratase (3-hydroxy-cis-octadec-9-enoyl-CoA)
   H2O + trans-2,cis-9-octadecadienoyl-CoA → (R)-3-hydroxy-cis-octadec-9-enoyl-CoA  (peroxisome)
   Genes: YALI0E15378g

44. 3-hydroxyacyl-CoA dehydrogenase (3-oxo-cis-octadec-9-enoyl-CoA)
   NAD+ + (R)-3-hydroxy-cis-octadec-9-enoyl-CoA → H+ + NADH + 3-oxo-cis-octadec-9-enoyl-CoA  (peroxisome)
   Genes: YALI0E15378g

45. acetyl-CoA C-acyltransferase (cis-hexadec-7-enoyl-CoA)
   CoA + 3-oxo-cis-octadec-9-enoyl-CoA → Acetyl-CoA + cis-hexadec-7-enoyl-CoA  (peroxisome)
   Genes: YALI0E18568g

46. acyl-CoA oxidase (cis-hexadec-7-enoyl-CoA)
   O2 + cis-hexadec-7-enoyl-CoA → Hydrogen peroxide + trans-2,cis-7-hexadecadienoyl-CoA  (peroxisome)
   Genes: YALI0F10857g or YALI0D27654g or YALI0C23859g

47. 2-enoyl-CoA hydratase (3-hydroxy-cis-hexadec-7-enoyl-CoA)
   H2O + trans-2,cis-7-hexadecadienoyl-CoA → (R)-3-hydroxy-cis-hexadec-7-enoyl-CoA  (peroxisome)
   Genes: YALI0E15378g

48. 3-hydroxyacyl-CoA dehydrogenase (3-oxo-cis-hexadec-7-enoyl-CoA)
   NAD+ + (R)-3-hydroxy-cis-hexadec-7-enoyl-CoA → H+ + NADH + 3-oxo-cis-hexadec-7-enoyl-CoA  (peroxisome)
   Genes: YALI0E15378g

49. acetyl-CoA C-acyltransferase (cis-tetradec-5-enoyl-CoA)
   CoA + 3-oxo-cis-hexadec-7-enoyl-CoA → Acetyl-CoA + cis-tetradec-5-enoyl-CoA  (peroxisome)
   Genes: YALI0E18568g

50. acyl-CoA oxidase (cis-tetradec-5-enoyl-CoA)
   O2 + cis-tetradec-5-enoyl-CoA → Hydrogen peroxide + trans-2,cis-5-tetradecadienoyl-CoA  (peroxisome)
   Genes: YALI0F10857g or YALI0D27654g or YALI0C23859g

51. 2-enoyl-CoA hydratase (3-hydroxy-cis-tetradec-5-enoyl-CoA)
   H2O + trans-2,cis-5-tetradecadienoyl-CoA → (R)-3-hydroxy-cis-tetradec-5-enoyl-CoA  (peroxisome)
   Genes: YALI0E15378g

52. 3-hydroxyacyl-CoA dehydrogenase (3-oxo-cis-tetradec-5-enoyl-CoA)
   NAD+ + (R)-3-hydroxy-cis-tetradec-5-enoyl-CoA → H+ + NADH + 3-oxo-cis-tetradec-5-enoyl-CoA  (peroxisome)
   Genes: YALI0E15378g

53. acetyl-CoA C-acyltransferase (cis-dodec-3-enoyl-CoA)
   CoA + 3-oxo-cis-tetradec-5-enoyl-CoA → Acetyl-CoA + cis-dodec-3-enoyl-CoA  (peroxisome)
   Genes: YALI0E18568g

54. delta3,delta2-enoyl-CoA isomerase (cis-dodec-3-enoyl-CoA)
   cis-dodec-3-enoyl-CoA → Trans-Dodec-2-enoyl-CoA  (peroxisome)
   Genes: YALI0B10406g

55. delta3,delta2-enoyl-CoA isomerase (trans-2,cis-5-tetradecadienoyl-CoA)
   trans-2,cis-5-tetradecadienoyl-CoA → trans-3,cis-5-tetradecadienoyl-CoA  (peroxisome)
   Genes: YALI0B10406g

56. delta(3,5)-delta(2,4)-dienoyl-CoA isomerase (trans-3,cis-5-tetradecadienoyl-CoA)
   trans-3,cis-5-tetradecadienoyl-CoA → trans-2,trans-4-tetradecadienoyl-CoA  (peroxisome)
   Genes: YALI0B10406g

57. 2,4-dienoyl-CoA reductase (trans-2,trans-4-tetradecadienoyl-CoA)
   H+ + NADPH + trans-2,trans-4-tetradecadienoyl-CoA → NADP+ + trans-tetradec-3-enoyl-CoA  (peroxisome)
   Genes: YALI0C03003g or YALI0D01694g or YALI0E14322g

58. delta3,delta2-enoyl-CoA isomerase (trans-tetradec-3-enoyl-CoA)
   trans-tetradec-3-enoyl-CoA → Trans-Tetradec-2-enoyl-CoA  (peroxisome)
   Genes: YALI0B10406g

59. fatty-acid--CoA ligase (arachidate), cell envelope
   ATP + CoA + arachidate ⇌ AMP + Diphosphate + Arachidoyl-CoA  (en)
   Genes: YALI0D17864g

60. fatty-acid--CoA ligase (behenate), cell envelope
   ATP + CoA + behenate ⇌ AMP + Diphosphate + docosanoyl-CoA  (en)
   Genes: YALI0D17864g

61. fatty-acid--CoA ligase (lignoceric acid), cell envelope
   ATP + CoA + Lgnc c ⇌ AMP + Diphosphate + Lgnccoa c  (en)
   Genes: YALI0D17864g

62. fatty-acid--CoA ligase (cerotic acid), cell envelope
   ATP + CoA + cerotic acid ⇌ AMP + Diphosphate + Hexacosanoyl CoA n C260CoA  (en)
   Genes: YALI0D17864g

63. fatty-acid--CoA ligase (behenate), ER membrane
   CoA + ATP + behenate ⇌ Diphosphate + docosanoyl-CoA + AMP  (rm)
   Genes: YALI0D17864g

64. fatty-acid--CoA ligase (lignoceric acid), ER membrane
   CoA + ATP + Lgnc c ⇌ Diphosphate + Lgnccoa c + AMP  (rm)
   Genes: YALI0D17864g

65. fatty-acid--CoA ligase (cerotic acid), ER membrane
   CoA + ATP + cerotic acid ⇌ Diphosphate + Hexacosanoyl CoA n C260CoA + AMP  (rm)
   Genes: YALI0D17864g

66. fatty-acid--CoA ligase (behenate), lipid particle
   CoA + ATP + behenate ⇌ Diphosphate + AMP + docosanoyl-CoA  (lp)
   Genes: YALI0D17864g

67. fatty-acid--CoA ligase (lignoceric acid), lipid particle
   CoA + ATP + Lgnc c ⇌ Diphosphate + AMP + Lgnccoa c  (lp)
   Genes: YALI0D17864g

68. fatty-acid--CoA ligase (cerotic acid), lipid particle
   CoA + ATP + cerotic acid ⇌ Diphosphate + AMP + Hexacosanoyl CoA n C260CoA  (lp)
   Genes: YALI0D17864g

69. acyl-CoA oxidase (octanoyl-CoA)
   Octanoyl-CoA (n-C8:0CoA) + O2 → Hydrogen peroxide + trans-oct-2-enoyl-CoA  (peroxisome)
   Genes: YALI0D24750g or YALI0D27654g or YALI0C23859g

70. 2-enoyl-CoA hydratase (3-hydroxyoctanoyl-CoA)
   H2O + trans-oct-2-enoyl-CoA → S-Methyl-L-methionine  (peroxisome)
   Genes: YALI0E15378g

71. 3-hydroxyacyl-CoA dehydrogenase (3-oxooctanoyl-CoA)
   NAD+ + S-Methyl-L-methionine → H+ + NADH + 3-Oxooctanoyl-CoA  (peroxisome)
   Genes: YALI0E15378g

72. acetyl-CoA C-acyltransferase (hexanoyl-CoA)
   CoA + 3-Oxooctanoyl-CoA → Acetyl-CoA + Hexanoyl-CoA (n-C6:0CoA)  (peroxisome)
   Genes: YALI0E18568g

73. acyl-CoA oxidase (hexanoyl-CoA)
   O2 + Hexanoyl-CoA (n-C6:0CoA) → Hydrogen peroxide + Trans-Hex-2-enoyl-CoA  (peroxisome)
   Genes: YALI0D24750g or YALI0D27654g or YALI0C23859g

74. 2-enoyl-CoA hydratase (3-hydroxyhexanoyl-CoA)
   H2O + Trans-Hex-2-enoyl-CoA → (S)-3-Hydroxyhexanoyl-CoA  (peroxisome)
   Genes: YALI0E15378g

75. 3-hydroxyacyl-CoA dehydrogenase (3-oxohexanoyl-CoA)
   NAD+ + (S)-3-Hydroxyhexanoyl-CoA → H+ + NADH + 3-oxohexanoyl-CoA  (peroxisome)
   Genes: YALI0E15378g

76. acetyl-CoA C-acyltransferase (butanoyl-CoA)
   CoA + 3-oxohexanoyl-CoA → Acetyl-CoA + Butanoyl-CoA  (peroxisome)
   Genes: YALI0E18568g

77. acyl-CoA oxidase (butanoyl-CoA)
   O2 + Butanoyl-CoA → Hydrogen peroxide + Crotonoyl-CoA  (peroxisome)
   Genes: YALI0D24750g or YALI0D27654g or YALI0C23859g

78. 2-enoyl-CoA hydratase (3-hydroxybutanoyl-CoA)
   H2O + Crotonoyl-CoA → (R)-3-hydroxybutanoyl-CoA  (peroxisome)
   Genes: YALI0E15378g

79. 3-hydroxyacyl-CoA dehydrogenase (3-oxobutanoyl-CoA)
   NAD+ + (R)-3-hydroxybutanoyl-CoA → H+ + NADH + Acetoacetyl-CoA  (peroxisome)
   Genes: YALI0E15378g

80. acetyl-CoA C-acyltransferase (acetyl-CoA)
   CoA + Acetoacetyl-CoA → 2 Acetyl-CoA  (peroxisome)
   Genes: YALI0E18568g

81. 3-hydroxyacyl-CoA dehydrogenase (3-oxohexacosanoyl-CoA)
   NAD+ + (R)-3-hydroxyhexacosanoyl-CoA → H+ + NADH + 3 Oxohexacosyl CoA  (peroxisome)
   Genes: YALI0E15378g

82. acetyl-CoA C-acyltransferase (tetracosanoyl-CoA)
   CoA + 3 Oxohexacosyl CoA → Acetyl-CoA + Lgnccoa c  (peroxisome)
   Genes: YALI0E18568g

83. acyl-CoA oxidase (tetracosanoyl-CoA)
   Lgnccoa c + O2 → Hydrogen peroxide + trans-tetracos-2-enoyl-CoA  (peroxisome)
   Genes: YALI0F10857g or YALI0D27654g or YALI0C23859g

84. 2-enoyl-CoA hydratase (3-hydroxytetracosanoyl-CoA)
   H2O + trans-tetracos-2-enoyl-CoA → (R)-3-hydroxytetracosanoyl-CoA  (peroxisome)
   Genes: YALI0E15378g or YALI0F11935g

85. 3-hydroxyacyl-CoA dehydrogenase (3-oxotetracosanoyl-CoA)
   NAD+ + (R)-3-hydroxytetracosanoyl-CoA → H+ + NADH + 3-oxotetracosanoyl-CoA  (peroxisome)
   Genes: YALI0E15378g

86. acetyl-CoA C-acyltransferase (docosanoyl-CoA)
   CoA + 3-oxotetracosanoyl-CoA → Acetyl-CoA + docosanoyl-CoA  (peroxisome)
   Genes: YALI0E18568g

87. acyl-CoA oxidase (docosanoyl-CoA)
   O2 + docosanoyl-CoA → Hydrogen peroxide + trans-docos-2-enoyl-CoA  (peroxisome)
   Genes: YALI0F10857g or YALI0D27654g or YALI0C23859g

88. 2-enoyl-CoA hydratase (3-hydroxydocosanoyl-CoA)
   H2O + trans-docos-2-enoyl-CoA → (R)-3-hydroxydocosanoyl-CoA  (peroxisome)
   Genes: YALI0E15378g or YALI0F11935g

89. 3-hydroxyacyl-CoA dehydrogenase (3-oxodocosanoyl-CoA)
   NAD+ + (R)-3-hydroxydocosanoyl-CoA → H+ + NADH + 3-oxodocosanoyl-CoA  (peroxisome)
   Genes: YALI0E15378g

90. acetyl-CoA C-acyltransferase (icosanoyl-CoA)
   CoA + 3-oxodocosanoyl-CoA → Acetyl-CoA + Arachidoyl-CoA  (peroxisome)
   Genes: YALI0E18568g

91. acyl-CoA oxidase (icosanoyl-CoA)
   O2 + Arachidoyl-CoA → Hydrogen peroxide + trans-icos-2-enoyl-CoA  (peroxisome)
   Genes: YALI0F10857g or YALI0D27654g or YALI0C23859g

92. 2-enoyl-CoA hydratase (3-hydroxyicosanoyl-CoA)
   H2O + trans-icos-2-enoyl-CoA → (R)-3-hydroxyicosanoyl-CoA  (peroxisome)
   Genes: YALI0E15378g or YALI0F11935g

93. 3-hydroxyacyl-CoA dehydrogenase (3-oxoicosanoyl-CoA)
   NAD+ + (R)-3-hydroxyicosanoyl-CoA → H+ + NADH + 3-oxoicosanoyl-CoA  (peroxisome)
   Genes: YALI0E15378g

94. acetyl-CoA C-acyltransferase (stearoyl-CoA)
   CoA + 3-oxoicosanoyl-CoA → Acetyl-CoA + Stearoyl-CoA (n-C18:0CoA)  (peroxisome)
   Genes: YALI0E18568g

95. glutaryl-CoA dehydrogenase
   H+ + FAD + Glutaryl-CoA → CO2 + FADH2 + Crotonoyl-CoA  (mitochondrion)
   Genes: YALI0E33517g and YALI0E16929g and YALI0D20768g

Genes: YALI0E18568g, YALI0D24750g, YALI0B15059g, YALI0B19382g, YALI0D17864g, YALI0E16016g, YALI0D27654g, YALI0C23859g, YALI0F10857g, YALI0E15378g, YALI0F11935g, YALI0B10406g, YALI0C03003g, YALI0D01694g, YALI0E14322g, YALI0E33517g, YALI0E16929g, YALI0D20768g